Clostridium asparagiforme DSM 15981 (cgj-tang/MAMBO_MCMC_run): Anaplerotic Reactions
Organism: [Clostridium] asparagiforme DSM 15981
3 reactions and 3 genes.
The model file names no subsystems; reactions are grouped by the subsystem or pathway that their identifiers have in BiGG, VMH, KEGG or MetaCyc, so a group may be only a fragment of its pathway.

reaction | equation | compartment | EC | gene rule | PMID
malic enzyme (NAD) | (S)-malate(2-) + NAD+ => CO2 + NADH + pyruvate | cytosol | 1.1.1.38 | 0000000.0.peg.1011 [g826] | -
malic enzyme (NADP) | (S)-malate(2-) + NADP+ => CO2 + NADPH + pyruvate | cytosol | 1.1.1.40 | 0000000.0.peg.5308 [g827] | -
inorganic diphosphatase | H2O + Diphosphate => H+ + 2 phosphate | cytosol | 3.6.1.1 | 0000000.0.peg.3986 [g964] | -

Genes: 0000000.0.peg.1011, 0000000.0.peg.5308, 0000000.0.peg.3986